Aliivibrio_sp_S50_bc45_testmultiplegenomes (TheMEMOLab/SalmonMicrobialGenomeAtlas_SMGA): Cysteine and methionine metabolism
Organism: an organism or community that the file does not name
16 reactions and 13 genes.
The model file names no subsystems; reactions are grouped by the subsystem or pathway that their identifiers have in BiGG, VMH, KEGG or MetaCyc, so a group may be only a fragment of its pathway.

reaction | equation | compartment | EC | gene rule | PMID
R_rxn00141: S Adenosyl L homocysteine hydrolase | H2O + S-Adenosyl-L-homocysteine => Adenosine + L-Homocysteine | cytosol | 3.3.1.1 | unknown gene | -
R_rxn00693: 5 Methyltetrahydrofolate L homocysteine S methyltransferase | L-Homocysteine + 5-Methyltetrahydrofolate <=> L-Methionine + 5,6,7,8-Tetrahydrofolate | cytosol | 2.1.1.13 | Aliivibrio_sp._S50_bc45__testmultiplegenomes.RAST.CDS.187 | -
R_rxn00126: ATP L methionine S adenosyltransferase | ATP + H2O + L-Methionine => H+ + Phosphate + Diphosphate + S-Adenosyl-L-methionine | cytosol | 2.5.1.6 | Aliivibrio_sp._S50_bc45__testmultiplegenomes.RAST.CDS.83 | -
R_rxn03052: 5 Methyltetrahydropteroyltri L glutamate L homocysteine S methyltransferase | L-Homocysteine + 5mthglu <=> L-Methionine + thglu | cytosol | 2.1.1.14 | Aliivibrio_sp._S50_bc45__testmultiplegenomes.RAST.CDS.2423 | -
R_rxn06077: L methionine oxidized thioredoxin S oxidoreductase | H2O + L-Methionine + Oxidized thioredoxin <=> Reduced thioredoxin + L-Methionine Sulfoxide | cytosol | 1.8.4.13, 1.8.4.14 | (Aliivibrio_sp._S50_bc45__testmultiplegenomes.RAST.CDS.3718 or Aliivibrio_sp._S50_bc45__testmultiplegenomes.RAST.CDS.880) or Aliivibrio_sp._S50_bc45__testmultiplegenomes.RAST.CDS.1876 | -
R_rxn00143: S Adenosyl L homocysteine homocysteinylribohydrolase | H2O + S-Adenosyl-L-homocysteine <=> Adenine + S-Ribosyl-L-homocysteine | cytosol | 3.2.2.9 | Aliivibrio_sp._S50_bc45__testmultiplegenomes.RAST.CDS.988 | -
R_rxn01021: Methylthioadenosine methylthioribohydrolase | H2O + 5-Methylthioadenosine <=> Adenine + 5-Methylthio-D-ribose | cytosol | 3.2.2.16, 3.2.2.9 | Aliivibrio_sp._S50_bc45__testmultiplegenomes.RAST.CDS.988 and Aliivibrio_sp._S50_bc45__testmultiplegenomes.RAST.CDS.988 | -
R_rxn00423: acetyl CoA L serine O acetyltransferase | Acetyl-CoA + L-Serine => CoA + O-Acetyl-L-serine | cytosol | 2.3.1.30 | Aliivibrio_sp._S50_bc45__testmultiplegenomes.RAST.CDS.305 | -
R_rxn00649: O3 acetyl L serine hydrogen sulfide 2 amino 2 carboxyethyltransferase | O-Acetyl-L-serine + Hydrogen sulfide => Acetate + L-Cysteine | cytosol | 2.5.1.47, 2.5.1.65 | Aliivibrio_sp._S50_bc45__testmultiplegenomes.RAST.CDS.2615 | -
R_rxn02302: O Acetyl L homoserine succinate lyase adding cysteine | L-Cysteine + O Acetyl L homoserine <=> H+ + Acetate + L-Cystathionine | cytosol | 2.5.1.48 | Aliivibrio_sp._S50_bc45__testmultiplegenomes.RAST.CDS.222 | -
R_rxn28338: RXN 721d | L-Cysteine + O Acetyl L homoserine <=> H+ + Acetate + L-Cystathionine | cytosol | - | Aliivibrio_sp._S50_bc45__testmultiplegenomes.RAST.CDS.222 | -
R_rxn15395: O Succinyl L homoserine succinate lyase adding cysteine | L-Cysteine + O-Succinyl-L-homoserine <=> H+ + Succinate + L-Cystathionine | cytosol | 2.5.1.48, 4.2.99.9 | Aliivibrio_sp._S50_bc45__testmultiplegenomes.RAST.CDS.222 | -
R_rxn00647: L Cysteine 2 oxoglutarate aminotransferase | 2-Oxoglutarate + L-Cysteine <=> L-Glutamate + Mercaptopyruvate | cytosol | 2.6.1.1, 2.6.1.3 | Aliivibrio_sp._S50_bc45__testmultiplegenomes.RAST.CDS.2113 or Aliivibrio_sp._S50_bc45__testmultiplegenomes.RAST.CDS.4025 | -
R_rxn01304: Succinyl CoA L homoserine O succinyltransferase | Succinyl-CoA + L-Homoserine => CoA + O-Succinyl-L-homoserine | cytosol | 2.3.1.46 | Aliivibrio_sp._S50_bc45__testmultiplegenomes.RAST.CDS.2746 | -
R_rxn00740: O Succinyl L homoserine succinate lyase deaminating 2 oxobutanoate forming | H2O + O-Succinyl-L-homoserine => H+ + Ammonium + Succinate + 2-Oxobutanoate | cytosol | 2.5.1.48, 4.3.1.- | Aliivibrio_sp._S50_bc45__testmultiplegenomes.RAST.CDS.222 | -
R_rxn05957: O4 succinyl L homoserine hydrogen sulfide S 3 amino 3 carboxypropyltransferase | Hydrogen sulfide + O-Succinyl-L-homoserine => L-Homocysteine + Succinate | cytosol | 2.5.1.-, 2.5.1.48 | Aliivibrio_sp._S50_bc45__testmultiplegenomes.RAST.CDS.222 | -